One subsystem of Mycobacterium_fortuitum_subsp_fortuitum_DSM_46621 (opencobra/cobratoolbox), a genome-scale metabolic model of Mycolicibacterium fortuitum: 34 reactions and 32 genes.

1. Cobinamide adenyltransferase, EC 2.5.1.17
   ATP + Cobinamide + H+ <=> Adenosyl cobinamide + triphosphate(5-)  (cytosol)
   Genes: g.25575.CDS.5837 or g.25575.CDS.4266

2. Adenosyl cobinamide kinase, EC 2.7.1.156
   Adenosyl cobinamide + ATP => Adenosyl cobinamide phosphate + ADP + H+  (cytosol)
   Genes: g.25575.CDS.4945

3. Adenosyl cobinamide phosphate guanyltransferase, EC 2.7.7.62
   Adenosyl cobinamide phosphate + GTP + H+ => Adenosine-GDP-cobinamide + Diphosphate  (cytosol)
   Genes: 1214102.3.peg.4378

4. Adenosylcobalamin 5-phosphate synthase, EC 2.7.8.26
   Adenosine-GDP-cobinamide + N1-(alpha-D-ribosyl)-5,6-dimethylbenzimidazole => Adenosylcobalamin + GMP + H+  (cytosol)
   Genes: 1214102.3.peg.5871

5. Adenosyl cobinamide kinase (GTP)
   Adenosyl cobinamide + GTP => Adenosyl cobinamide phosphate + GDP + H+  (cytosol)
   Genes: g.25575.CDS.4945

6. precorrin-6A reductase, EC 1.3.1.54
   cobalt-precorrin 6 + H+ + NADPH => cobalt-dihydro-precorrin 6 + NADP+  (cytosol)
   Genes: 1214102.3.peg.5172

7. precorrin-6Y C5,15-methyltransferase (decarboxylating), EC 2.1.1.132
   2 S-Adenosyl-L-methionine + cobalt-dihydro-precorrin 6 => 2 S-Adenosyl-L-homocysteine + CO2 + cobalt-precorrin 8 + H+  (cytosol)
   Genes: 1214102.3.peg.5174

8. S adenosyl L methionine precorrin 1 C methyltransferase
   S-Adenosyl-L-methionine + Precorrin 1 <=> S-Adenosyl-L-homocysteine + dihydrosirohydrochlorin  (cytosol)
   Genes: g.25575.CDS.4516 or g.25575.CDS.1984

9. S adenosyl L methionine uroporphyrinogen III C methyltransferase
   S-Adenosyl-L-methionine + Uroporphyrinogen III <=> S-Adenosyl-L-homocysteine + H+ + Precorrin 1  (cytosol)
   Genes: g.25575.CDS.1984 or g.25575.CDS.4516

10. precorrin-2 C20-methyltransferase, EC 2.1.1.130
   S-Adenosyl-L-methionine + dihydrosirohydrochlorin => S-Adenosyl-L-homocysteine + H+ + Precorrin 3 A  (cytosol)
   Genes: g.25575.CDS.5090

11. Cobalamin biosynthesis protein CobG
   H+ + 0.5 O2 + Precorrin 3 A <=> Precorrin 3B  (cytosol)
   Genes: g.25575.CDS.5353

12. precorrin-3B C17-methyltransferase, EC 2.1.1.131
   S-Adenosyl-L-methionine + Precorrin 3B => S-Adenosyl-L-homocysteine + 3 H+ + Precorrin 4  (cytosol)
   Genes: g.25575.CDS.5090

13. precorrin-4 C11-methyltransferase, EC 2.1.1.133
   S-Adenosyl-L-methionine + Precorrin 4 => S-Adenosyl-L-homocysteine + H+ + Precorrin 5  (cytosol)
   Genes: g.25575.CDS.5282

14. Precorrin 5 <=> Precorrin 6X, EC 2.1.1.152
   S-Adenosyl-L-methionine + H2O + Precorrin 5 => acetate + S-Adenosyl-L-homocysteine + H+ + Precorrin 6A  (cytosol)
   Genes: g.25575.CDS.1665

15. precorrin-6A reductase, EC 1.3.1.54
   H+ + NADPH + Precorrin 6A => NADP+ + Precorrin 6B  (cytosol)
   Genes: g.25575.CDS.5484

16. precorrin-6Y C5,15-methyltransferase (decarboxylating), EC 2.1.1.132
   2 S-Adenosyl-L-methionine + Precorrin 6B => 2 S-Adenosyl-L-homocysteine + CO2 + 2 H+ + Precorrin 8  (cytosol)
   Genes: g.25575.CDS.5296 or g.25575.CDS.5296

17. precorrin-8X methylmutase, EC 5.4.99.61
   H+ + Precorrin 8 => Hydrogenobyrinate  (cytosol)
   Genes: g.25575.CDS.5433 or g.25575.CDS.1156

18. Hydrogenobyrinate  <=> Hydrogenobyrinate a,c diamide
   2 ATP + 2 L-glutamine + H2O + Hydrogenobyrinate => 2 ADP + 2 L-glutamate(1-) + H+ + Hydrogenobyrinate a,c diamide + Diphosphate  (cytosol)
   Genes: g.25575.CDS.4241

19. cobaltochelatase, EC 6.6.1.2
   ATP + Co2+ + H2O + Hydrogenobyrinate a,c diamide => ADP + Cob(II)yrinate a,c diamide + 3 H+ + phosphate  (cytosol)
   Genes: 1214102.3.peg.4890

20. cob(II)yrinic acid a,c-diamide reductase
   2 Cob(II)yrinate a,c diamide + NADH => 2 Cob(I)yrinate a,c diamide + H+ + NAD+  (cytosol)
   Genes: 1214102.3.peg.4889 or 1214102.3.peg.5150

21. cob(I)yrinic acid a,c-diamide adenosyltransferase, EC 2.5.1.17
   ATP + Cob(I)yrinate a,c diamide + H+ => Adenosyl cobyrinate diamide + triphosphate(5-)  (cytosol)
   Genes: 1214102.3.peg.4889 or 1214102.3.peg.5150

22. adenosylcobyric acid synthase (glutamine-hydrolysing), EC 6.3.5.10
   Adenosyl cobyrinate diamide + 4 ATP + 4 L-glutamine + 4 H2O => adenosyl-cobyric acid + 4 ADP + 4 L-glutamate(1-) + 4 H+ + 4 phosphate  (cytosol)
   Genes: 1214102.3.peg.3537

23. adenosylcobinamide-phosphate synthase, EC 6.3.1.10
   adenosyl-cobyric acid + 1-Aminopropan-2-ol + ATP => Adenosyl cobinamide + ADP + H+ + phosphate  (cytosol)
   Genes: g.25575.CDS.2006

24. adenosylcobinamide-phosphate synthase, EC 6.3.1.10
   adenosyl-cobyric acid + D-1-Aminopropan-2-ol O-phosphate + ATP => Adenosyl cobinamide phosphate + ADP + H+ + phosphate  (cytosol)
   Genes: 1214102.3.peg.2546

25. sirohydrochlorin cobaltochelatase, EC 4.99.1.3
   Co2+ + dihydrosirohydrochlorin => cobalt-precorrin 2 + 3 H+  (cytosol)
   Genes: 1214102.3.peg.4887

26. precorrin-2 C20-methyltransferase, EC 2.1.1.151
   S-Adenosyl-L-methionine + cobalt-precorrin 2 => S-Adenosyl-L-homocysteine + cobalt-precorrin 3 + H+  (cytosol)
   Genes: 1214102.3.peg.5167

27. precorrin-3B C17-methyltransferase, EC 2.1.1.131
   S-Adenosyl-L-methionine + cobalt-precorrin 3 => S-Adenosyl-L-homocysteine + cobalt-precorrin 4  (cytosol)
   Genes: 1214102.3.peg.5167

28. precorrin-4 C11-methyltransferase, EC 2.1.1.133
   S-Adenosyl-L-methionine + cobalt-precorrin 4 => S-Adenosyl-L-homocysteine + cobalt-precorrin 5 + H+  (cytosol)
   Genes: 1214102.3.peg.5173

29. sirohydrochlorin dehydrogenase (NAD), EC 1.3.1.76
   dihydrosirohydrochlorin + NAD+ => H+ + NADH + sirohydrochlorin  (cytosol)
   Genes: unknown gene

30. sirohydrochlorin ferrochelatase, EC 4.99.1.4
   Fe2+ + sirohydrochlorin => 3 H+ + Siroheme  (cytosol)
   Genes: g.25575.CDS.2574 or g.25575.CDS.107 or g.25575.CDS.4516

31. precorrin-8X methylmutase, EC 5.4.99.60
   cobalt-precorrin 8 <=> Cobyrinate  (cytosol)
   Genes: 1214102.3.peg.5166

32. Cob(II)yrinate a,c-diamide synthase (glutamine-hydrolysing)
   2 ATP + Cobyrinate + 2 L-glutamine + H2O => 2 ADP + Cob(II)yrinate a,c diamide + 2 L-glutamate(1-) + H+ + Diphosphate  (cytosol)
   Genes: 1214102.3.peg.4888

33. alpha-ribazole 5-phosphate phosphatase, EC 3.1.3.73
   N1-(5-Phospho-alpha-D-ribosyl)-5,6-dimethylbenzimidazole + H2O => phosphate + N1-(alpha-D-ribosyl)-5,6-dimethylbenzimidazole  (cytosol)
   Genes: unknown gene

34. threonine-phosphate decarboxylase
   H+ + L-Threonine O-3-phosphate => D-1-Aminopropan-2-ol O-phosphate + CO2  (cytosol)
   Genes: g.25575.CDS.2918

Subsystem: Vitamin B12 metabolism